One subsystem of AGORA2 Salmonella enterica subsp enterica serovar Javiana str GA MM04042433, a genome-scale metabolic model of Salmonella enterica subsp enterica serovar Javiana str GA MM04042433, version 2.01: 49 reactions and 43 genes.

reaction | equation | compartment | EC | gene rule | PMID
alcophosphamide:NAD+ oxidoreductase | Aldophosphamide + H+ + NADH <=> Alcophosphamide + NAD+ | cytosol | - | SEEJ0720_RS40180 or SEEJ0720_RS39520 or SEEJ0720_RS46235 or SEEJ0720_RS43310 or WP_000864935.1 or WP_000152559.1 | -
2-carboxybenzaldehyde dehydrogenase | H2O + NAD+ + o-Formylbenzoic acid <=> 2 H+ + NADH + Phthalate | cytosol | - | SEEJ0720_RS36580 or WP_015406251.1 or WP_001289141.1 | -
2-Hydroxy-6-oxo-6-(2-carboxyphenyl)-hexa-2,4-dienoate hydrolase | 2-Hydroxy-6-oxo-6-(2-carboxyphenyl)-hexa-2,4-dienoate + H2O <=> H+ + 2-Oxopent-4-enoate + Phthalate | cytosol | - | WP_001098914.1 or SEEJ0720_RS41595 | -
2-Hydroxy-6-oxo-(2-aminophenyl)-hexa-2,4-dienoate benzoylhydrolase | 2-Hydroxy-6-oxo-(2-aminophenyl)-hexa-2,4-dienoate + H2O <=> anthranilate + H+ + 2-Oxopent-4-enoate | cytosol | - | WP_001098914.1 or SEEJ0720_RS41595 | -
2-Hydroxy-6-oxo-octa-2,4-dienoate acylhydrolase | 2-Hydroxy-6-oxo-octa-2,4-dienoate + H2O <=> H+ + 2-Oxopent-4-enoate + Propionate | cytosol | - | WP_001098914.1 or SEEJ0720_RS41595 | -
2-chloro-2,5-dihydro-5-oxofuran-2-acetate lyase | H+ + 2,3,5-Trichloro-cis,cis-muconate <=> Hydrochloric Acid + 2,5-Dichloro-carboxymethylenebut-2-en-4-olide | cytosol | - | WP_001129708.1 | -
3-Chloro-cis,cis-muconate cycloisomerisation | 3-Chloro-cis,cis-muconate + H+ <=> Hydrochloric Acid + 4-Carboxymethylenebut-2-en-4-olide | cytosol | - | WP_001129708.1 | -
2,5-Dichloro-cis,cis-muconate synthase | Hydrochloric Acid + trans-2-Chlorodienelactone <=> 2,5-Dichloro-cis,cis-muconate + H+ | cytosol | - | WP_001129708.1 | -
Dichloromethane chloride-lyase (chloride-hydrolysing) | Dichloromethane + H2O <=> 2 Hydrochloric Acid + formaldehyde | cytosol | - | SEEJ0720_RS37350 or SEEJ0720_RS31625 or WP_000281718.1 | -
formaldehyde:NAD+ oxidoreductase (mycothiol-formylating) | formaldehyde + Mycothiol + NAD+ <=> H+ + NADH + S-Formylmycothiol | cytosol | - | WP_001289141.1 or WP_015406251.1 or SEEJ0720_RS36580 | -
Cyclohexylamine:oxygen oxidoreductase (deaminating) | Cyclohexylamine + H2O + O2 => Cyclohexanone + Hydrogen peroxide + Ammonium | cytosol | - | WP_000989187.1 or SEEJ0720_RS35960 | -
cyclohexane-1,2-dione acylhydrolase (decyclizing) | 6-Oxohexanoate + H+ <=> Cyclohexan-1,2-dione + H2O | cytosol | - | SEEJ0720_RS32475 | -
cis-2-Chloro-4-carboxymethylenebut-2-en-1,4-olide cis-trans-isomerase | cis-2-Chlorodienelactone <=> trans-2-Chlorodienelactone | cytosol | - | WP_000781195.1 or SEEJ0720_RS32470 | -
cis-3-Chloro-2-propene-1-ol:NAD+ oxidoreductase | cis-3-Chloro-2-propene-1-ol + NAD+ <=> cis-3-Chloroallyl aldehyde + H+ + NADH | cytosol | - | WP_000864935.1 or WP_000152559.1 or SEEJ0720_RS46235 or SEEJ0720_RS43310 or SEEJ0720_RS40180 or SEEJ0720_RS39520 | -
Cephalosporin-C acetylhdrolase | Cephalosporin C + H2O <=> Acetate + Deacetylcephalosporin C + H+ | cytosol | - | WP_000213959.1 | -
Malonyl-CoA:3,4-dichloroaniline N-malonyltransferase | 3,4-Dichloroaniline + Malonyl-CoA <=> N-(3,4-Dichlorophenyl)-malonamate + CoA | cytosol | - | SEEJ0720_RS46165 or WP_000200324.1 | -
5,6-dihydro-5-fluorouracil amidohydrolase | 5,6-Dihydro-5-fluorouracil + H2O <=> alpha-Fluoro-beta-ureidopropionic acid + H+ | cytosol | - | SEEJ0720_RS30015 | -
5-deoxy-5-fluorocytidine aminohydrolase | 5-Deoxy-5-fluorocytidine + H2O + H+ <=> 5-Deoxy-5-fluorouridine + Ammonium | cytosol | - | SEEJ0720_RS45905 | -
ATP:5-fluorodeoxyuridine 5-phosphotransferase | 5-Fluorodeoxyuridine + ATP <=> 5-Fluorodeoxyuridine monophosphate + ADP | cytosol | - | WP_001173661.1 | -
fluoroacetaldehyde:L-threonine aldehydetransferase | Fluoroacetaldehyde + L-threonine <=> 4-Fluoro-L-threonine + Acetaldehyde | cytosol | - | WP_001528000.1 | -
5-fluoromuconolactone lyase (decyclizing) | 2-Fluoro-cis,cis-muconate + H+ <=> 5-Fluoromuconolactone | cytosol | - | WP_001129708.1 | -
ATP:5-fluorouridine 5-phosphotransferase | 5-Fluorouridine + ATP <=> 5-Fluorouridine monophosphate + ADP | cytosol | - | SEEJ0720_RS30650 or WP_001528078.1 | -
5-fluorouridine monophosphate:diphosphate phospho-alpha-D-ribosyl-transferase | 5-Fluorouracil + H+ + 5-Phospho-alpha-D-ribose 1-diphosphate <=> 5-Fluorouridine monophosphate + Diphosphate | cytosol | - | WP_000334205.1 or SEEJ0720_RS39835 | -
ATP:guanidinoethyyl-methyl-phosphate phosphotransferase | ATP + Guanidinoethyl methyl phosphate <=> ADP + H+ + N-Phosphoguanidinoethyl methyl phosphate | cytosol | - | SEEJ0720_RS30140 or WP_000529555.1 | -
3-hydroxybenzaldehyde:NADP+ oxidoreductase | 3-Hydroxybenzaldehyde + H2O + NADP+ <=> 3-Hydroxybenzoate + 2 H+ + NADPH | cytosol | - | WP_001527909.1 | -
Trichloroethanol:NAD+ Oxidoreductase | Chloral Hydrate + H+ + NADH => Trichloroethanol + H2O + NAD+ | cytosol | 1.1.1.1 | SEEJ0720_RS39520 or SEEJ0720_RS40180 or SEEJ0720_RS43310 or SEEJ0720_RS46235 or WP_000152559.1 or WP_000864935.1 | -
4-Hydroxymethylsalicylaldehyde: NAD+ Oxidoreductase | 2-Hydroxy-4-hydroxymethyl-benzaldehyde + H2O + NAD+ <=> 4-Hydroxymethylsalicylate + 2 H+ + NADH | cytosol | - | WP_001289141.1 or SEEJ0720_RS36580 or WP_015406251.1 | -
1-Hydroxy-2-naphthaldehyde: NAD+ Oxidoreductase | 1-Hydroxy-2-naphthaldehyde + H2O + NAD+ <=> 1-Hydroxy-2-naphthoate + 2 H+ + NADH | cytosol | - | WP_001289141.1 or WP_015406251.1 or SEEJ0720_RS36580 | -
2-hydroxy-6-oxocyclohexane-1-carbonyl-CoA hydrolase (decyclizing) | 6-Oxo-2-hydroxycyclohexane-1-carboxyl-CoA + H2O <=> 3-Hydroxypimelyl-CoA + H+ | cytosol | - | SEEJ0720_RS32560 or WP_001528454.1 | -
6-oxocyclohex-1-ene-1-carbonyl-CoA hydrolase (decyclizing) | 6-Ketoxycyclohex-1-ene-1-carboxyl-CoA + 2 H2O <=> 3-Hydroxypimelyl-CoA + H+ | cytosol | - | WP_001098914.1 or SEEJ0720_RS41595 | -
4-hydroxy-5-phenyltetrahydro-1,3-oxazin-2-one:NAD+ oxidoreductase | 4-Hydroxy-5-phenyltetrahydro-1,3-oxazin-2-one + NAD+ <=> 5-Phenyl-1,3-oxazinane-2,4-dione + H+ + NADH | cytosol | - | WP_000864935.1 or WP_000152559.1 or SEEJ0720_RS46235 or SEEJ0720_RS43310 or SEEJ0720_RS40180 or SEEJ0720_RS39520 | -
3-Isopropylbut-3-enoyl-CoA thioesterase | 3-Isopropylbut-3-enoyl-CoA + H2O <=> 3-Isopropylbut-3-enoic acid + CoA + 2 H+ | cytosol | - | WP_001528454.1 or SEEJ0720_RS32560 | -
4-Isopropenyl-2-oxy-cyclohexanecarboxyl-CoA Hydrolase | 4-Isopropenyl-2-ketocyclohexane-1-carboxyl-CoA + H2O <=> 3-Isopropenylpimelyl-CoA + H+ | cytosol | - | WP_001098914.1 or SEEJ0720_RS41595 | -
2-Ketocyclohexane-1-carboxyl-CoA Hydrolase | 2-Oxocyclohexane-1-carbonyl-CoA + H2O <=> 2 H+ + Pimeloyl-CoA | cytosol | - | SEEJ0720_RS32560 or WP_001528454.1 | -
p-Methylbenzaldehyde:NADP+ oxidoreductase | H2O + NADP+ + p-Formyltoluene <=> 2 H+ + NADPH + Toluate | cytosol | - | WP_001527909.1 | -
ATP:5-methyldeoxycytidine-5-phosphate phosphotransferase | ATP + Deoxy-5-methylcytidylate <=> 5-Methyldeoxycytidine diphosphate + ADP | cytosol | - | WP_000224567.1 | -
3-Methylsalicylaldehyde: NAD+ Oxidoreductase | H2O + 2-Hydroxy-3-methylbenzaldehyde + NAD+ <=> 3-Methylsalicylate + 2 H+ + NADH | cytosol | - | WP_001289141.1 or SEEJ0720_RS36580 or WP_015406251.1 | -
1-Naphthaldehyde: NAD+ Oxidoreductase | 1-Naphthaldehyde + H2O + NAD+ <=> alpha-Naphthoic acid + 2 H+ + NADH | cytosol | - | WP_015406251.1 or SEEJ0720_RS36580 or WP_001289141.1 | -
2-Naphthaldehyde: NAD+ Oxidoreductase | 2-Naphthaldehyde + H2O + NAD+ <=> beta-Naphthoic acid + 2 H+ + NADH | cytosol | - | SEEJ0720_RS36580 or WP_015406251.1 or WP_001289141.1 | -
6-Oxo-2-hydroxy-7-(4-chlorophenyl)-3,8,8-trichloroocta-2E,4E,7E-trienoate hydrolase | 6-Oxo-2-hydroxy-7-(4-chlorophenyl)-3,8,8-trichloroocta-2E,4E,7E- trienoate + H2O <=> 2-(4-Chlorophenyl)-3,3-dichloropropenoate + H+ + 2-Hydroxy-3-chloropenta-2,4-dienoate | cytosol | - | SEEJ0720_RS41595 or WP_001098914.1 | -
Penicillin hydrolase | H2O + Penicillin <=> H+ + Penicilloic acid | cytosol | - | SEEJ0720_RS30015 | -
Penicillin G Hydrolase | H2O + Penicillin G => Benzylpenicilloic acid + H+ | cytosol | - | SEEJ0720_RS30015 | -
Paraoxon Hydrolase | H2O + Paraoxon <=> 4-nitrophenolate + Diethylphosphoric acid + H+ | cytosol | - | SEEJ0720_RS45470 or WP_001527428.1 | -
Parathion Hydrolase | H2O + Parathion <=> 4-nitrophenolate + Diethylthiophosphoric acid + H+ | cytosol | - | WP_001527428.1 or SEEJ0720_RS45470 | -
2-phenyl-1,3-propanediol monocarbamate:NAD+ oxidoreductase | 2-Phenyl-1,3-propanediol monocarbamate + NAD+ <=> 3-Carbamoyl-2-phenylpropionaldehyde + H+ + NADH | cytosol | - | SEEJ0720_RS39520 or SEEJ0720_RS40180 or SEEJ0720_RS43310 or SEEJ0720_RS46235 or WP_000152559.1 or WP_000864935.1 | -
Styrene-oxide isomerase | Styrene oxide <=> phenylacetaldehyde | cytosol | - | WP_000558993.1 | -
trans-3-Chloro-2-propene-1-ol:NAD+ oxidoreductase | NAD+ + trans-3-Chloro-2-propene-1-ol <=> H+ + NADH + trans-3-Chloroallyl aldehyde | cytosol | - | WP_000864935.1 or WP_000152559.1 or SEEJ0720_RS46235 or SEEJ0720_RS43310 or SEEJ0720_RS40180 or SEEJ0720_RS39520 | -
6-thioinosine 5-monophosphate:NAD+ oxidoreductase | 6-Thioinosine 5-monophosphate + H2O + NAD+ <=> 6-Thioxanthine 5-monophosphate + H+ + NADH | cytosol | - | WP_000944174.1 | -
ATP:viomycin O-phosphotransferase | ATP + Viomycin <=> ADP + H+ + O-Phosphoviomycin | cytosol | - | WP_000002900.1 or SEEJ0720_RS44010 | -

Subsystem: Xenobiotics metabolism